One subsystem of Lactobacillus plantarum strain NRCC1 (Tjmoutinho/Lactobacillus), a genome-scale metabolic model of Lactiplantibacillus plantarum: 5 reactions and 4 genes.
The model file names no subsystems; reactions are grouped by the subsystem or pathway that their identifiers have in BiGG, VMH, KEGG or MetaCyc, so a group may be only a fragment of its pathway.

- H2O + LacCer <-> Galactose + Glucocerebroside in the cytosol. beta-D-Galactosyl-1,4-beta-D-glucosylceramide galactohydrolase (EC 3.2.1.23), encoded by 1590_._263_._peg_._2829.
- H2O + LacCer <-> beta D-Galactose + Glucocerebroside in the cytosol. beta-D-Galactosyl-1,4-beta-D-glucosylceramide galactohydrolase (EC 3.2.1.23), encoded by 1590_._263_._peg_._2829.
- H2O + Sphingomyelin <-> H+ + Ceramide + Phosphocholine in the cytosol. Sphingomyelin cholinephosphohydrolase (EC 3.1.4.12), encoded by 1590_._263_._peg_._2769.
- Neu5Ac + Cerebroside <-> H2O + GM4 in the cytosol. Acylneuraminyl hydrolase (EC 3.2.1.18), encoded by 1590_._263_._peg_._2956.
- CDPcholine + Sphingoid <-> CMP + H+ + Sphingosyl-phosphocholine in the cytosol. CDPcholine:sphingosine cholinephosphotransferase (EC 2.7.8.10), encoded by 1590_._263_._peg_._1486.

Genes: 1590_._263_._peg_._2829, 1590_._263_._peg_._2769, 1590_._263_._peg_._2956, 1590_._263_._peg_._1486

Subsystem: Sphingolipid metabolism